adenosylcobinamide-GDP biosynthesis from cobyrinate a,c-diamide in an organism or community that the file does not name
Subsystem of 374_genome (pavan-kumar-s/community_modelling), a genome-scale metabolic model of an organism or community that the file does not name. It holds 3 reactions and 2 genes.

1. adenosylcobyric acid synthase (glutamine-hydrolysing), EC 6.3.5.10
   4 H2O + 4 ATP + 4 L-Glutamine + Adenosyl cobyrinate diamide -> 4 H+ + 4 ADP + 4 Phosphate + 4 L-Glutamate + Adenosylcobyric acid  (cytosol)
   Genes: NODE_2_10759_9293

2. adenosylcobyric acid:(R)-1-aminopropan-2-yl phosphate ligase, EC 6.3.1.10
   ATP + Adenosylcobyric acid + (R)-1-Aminopropan-2-yl phosphate -> H+ + ADP + Phosphate + Adenosyl cobinamide phosphate  (cytosol)
   Genes: NODE_2_12985_12044
   KEGG R06529; MetaNetX MNXR95439

3. adenosylcobyric acid:(R)-1-aminopropan-2-ol ligase (ADP-forming), EC 6.3.1.10
   ATP + 1-Aminopropan-2-ol + Adenosylcobyric acid -> H+ + ADP + Phosphate + Adenosyl cobinamide  (cytosol)
   Genes: NODE_2_12985_12044
   KEGG R07302; MetaNetX MNXR95438